Path2Models BMID000000142171: Riboflavin metabolism
Organism: Leuconostoc gelidum (strain JB7)
3 reactions and 1 gene.
The model assigns no subsystems; reactions are grouped by the KEGG pathway of their KEGG reaction, so a group may be only a fragment of its pathway. Arrows are two-way because the pipeline did not curate directions.

1. ATP:FMN adenylyltransferase (MNXR55426_i), EC 2.7.7.2
   H(+) + ATP + flavin mononucleotide <-> diphosphate(3-) + FAD  (intracellular)
   Genes: ribF [C269_03905]

2. ATP:riboflavin 5'-phosphotransferase (MNXR55877_i), EC 2.7.1.26
   H(+) + flavin mononucleotide + ADP <-> riboflavin + ATP  (intracellular)
   Genes: ribF [C269_03905]

3. CTP:riboflavin 5'-phosphotransferase (MNXR57281_i), EC 2.7.1.161
   H(+) + CDP + flavin mononucleotide <-> riboflavin + CTP(3-)  (intracellular)
   Genes: ribF [C269_03905]